# De Novo Triacylglycerol Biosynthesis TG(14:1(9Z)/22:5(4Z,7Z,10Z,13Z,16Z)/22:5(4Z,7Z,10Z,13Z,16Z)) (SMP0073478, PW074494)

Organism: Bos taurus
Category: Metabolite Pathway / Metabolic
Propagated by homology from SMP0021053

## Description
A triglyceride (TG, triacylglycerol, TAG, or triacylglyceride) is an ester derived from glycerol and three fatty acids. Triglycerides are the main constituents of body fat in humans and other animals, as well as vegetable fat. They are also present in the blood to enable the bidirectional transference of adipose fat and blood glucose from the liver, and are a major component of human skin oils (Wikipedia). De novo biosynthesis of triglycerides is also known as the phosphatidic acid pathway, and it is mainly associated with the liver and adipose tissue. All membrane-localized enzymes are coloured dark green in the image. First, dihydroxyacetone phosphate (or glycerone phosphate) from glycolysis is used by the cytosolic enzyme glycerol-3-phosphate dehydrogenase [NAD(+)] to synthesize sn-glycerol 3-phosphate. Second, the mitochondrial outer membrane enzyme glycerol-3-phosphate acyltransferase esterifies an acyl-group to the sn-1 position of sn-glycerol 3-phosphate to form 1-acyl-sn-glycerol 3-phosphate (lysophosphatidic acid or LPA). The next three steps are localized to the endoplasmic reticulum membrane. The enzyme 1-acyl-sn-glycerol-3-phosphate acyltransferase converts LPA into phosphatidic acid (1,2-diacyl-sn-glycerol 3-phosphate) by esterifying an acyl-group to the sn-2 position of the glycerol backbone. Next, magnesium-dependent phosphatidate phosphatase catalyzes the conversion of phosphatidic acid into diacylglycerol. Last, the enzyme diacylglycerol O-acyltransferase synthesizes triacylglycerol from diacylglycerol and a fatty acyl-CoA.

## Reactions
1. NADH + Dihydroxyacetone phosphate + Hydrogen Ion => NAD + Glycerol 3-phosphate; catalysed by Glycerol-3-phosphate dehydrogenase [NAD(+)], cytoplasmic (GPD1)
2. Myristoleoyl-CoA + Glycerol 3-phosphate => Coenzyme A + LPA(14:1(9Z)/0:0); catalysed by Dihydroxyacetone phosphate acyltransferase (GNPAT)
3. Transport: LPA(14:1(9Z)/0:0) [Mitochondrial Outer Membrane] => LPA(14:1(9Z)/0:0) [Endoplasmic Reticulum Membrane]
4. Osbondoyl-CoA + LPA(14:1(9Z)/0:0) => Coenzyme A + PA(14:1(9Z)/22:5(4Z,7Z,10Z,13Z,16Z)); catalysed by 1-acyl-sn-glycerol-3-phosphate acyltransferase alpha (AGPAT1)
5. Water + PA(14:1(9Z)/22:5(4Z,7Z,10Z,13Z,16Z)) => DG(14:1(9Z)/22:5(4Z,7Z,10Z,13Z,16Z)/0:0) + Phosphate; catalysed by Lipin 1 (LPIN1)
6. DG(14:1(9Z)/22:5(4Z,7Z,10Z,13Z,16Z)/0:0) + Osbondoyl-CoA => Coenzyme A + TG(14:1(9Z)/22:5(4Z,7Z,10Z,13Z,16Z)/22:5(4Z,7Z,10Z,13Z,16Z)); catalysed by Diacylglycerol O-acyltransferase 1 (DGAT1)

## Linked pathways
Glycolysis via Dihydroxyacetone phosphate

## Proteins
Glycerol-3-phosphate dehydrogenase [NAD(+)], cytoplasmic (GPD1, Q5EA88); Dihydroxyacetone phosphate acyltransferase (GNPAT, A4IF87); Lipin 1 (LPIN1, E1BPE8); Diacylglycerol O-acyltransferase 1 (DGAT1, Q8MK44); 1-acyl-sn-glycerol-3-phosphate acyltransferase alpha (AGPAT1, Q95JH2)

## Metabolites
Coenzyme A; DG(14:1(9Z)/22:5(4Z,7Z,10Z,13Z,16Z)/0:0); Dihydroxyacetone phosphate; Glycerol 3-phosphate; Hydrogen Ion; LPA(14:1(9Z)/0:0); Myristoleoyl-CoA; NAD; NADH; Osbondoyl-CoA; PA(14:1(9Z)/22:5(4Z,7Z,10Z,13Z,16Z)); Phosphate; TG(14:1(9Z)/22:5(4Z,7Z,10Z,13Z,16Z)/22:5(4Z,7Z,10Z,13Z,16Z)); Water

## References
PMID 8944226, PMID 16305752, PMID 11860120, PMID 19393038, PMID 11827942, PMID 12077321